Pathway: ABC transporters - Blochmannia endosymbiont of Camponotus (Colobopsis) obliquus 757
KEGG pathway ben02010
Organism: Blochmannia endosymbiont of Camponotus (Colobopsis) obliquus 757 (Prokaryotes > Bacteria > Enterobacteria > Blochmanniella)
Derived from the reference map by orthology, which does not show that the pathway is active here.
Class: Environmental Information Processing > Membrane transport

## Interactions and regulation (reference wiring, genes placed by orthology)
* Sulfate/Thiosulfate is linked to the complex of cysA + cysW + cysU + cysP (relation type not given).
* Lipoprotein is linked to the complex of lolD + lolE/lolC (relation type not given).
* Lipopolysaccharide is linked to the complex of lptB + lptG + lptF (relation type not given).

## Genes
* cysP (BOBLI757_518): thiosulfate-binding protein [K02048]
* cysU (BOBLI757_517): Sulfate transport system permease protein CysT [K02046]
* cysW (BOBLI757_516): Sulfate transport system permease protein CysW [K02047]
* cysA (BOBLI757_515): Sulfate/thiosulfate import ATP-binding protein CysA [K02045; EC 7.3.2.3]
* lolE (BOBLI757_397): Lipoprotein-releasing system transmembrane protein LolE [K09808]
* lolC (BOBLI757_399): Lipoprotein-releasing system transmembrane protein LolC [K09808]
* lolD (BOBLI757_398): Lipoprotein-releasing system ATP-binding protein LolD [K09810; EC 7.6.2.-]
* lptF (BOBLI757_036): Lipopolysaccharide export system permease protein LptF [K07091]
* lptG (BOBLI757_037): Lipopolysaccharide export system permease protein LptG [K11720]
* lptB (BOBLI757_041): lipopolysaccharide export system ATP-binding protein LptB [K06861; EC 7.5.2.5]
* msbA (BOBLI757_382): Lipid A export ATP-binding/permease protein MsbA [K11085; EC 7.5.2.6]
